Pentose phosphate pathway in Enterococcus faecalis DS16
Subsystem of AGORA2 Enterococcus faecalis DS16, a genome-scale metabolic model of Enterococcus faecalis DS16, version 2.01. It holds 21 reactions and 18 genes.

1. Deoxyribokinase, EC 2.7.1.15
   ATP + 2-deoxy-D-ribose => 2-deoxy-D-ribose 5-phosphate(2-) + ADP + H+  (cytosol)
   Genes: UOC_RS15745

2. 2-Deoxy-D-ribose-5-phosphate acetaldehyde-lyase, EC 4.1.2.4
   2-deoxy-D-ribose 5-phosphate(2-) <=> Acetaldehyde + Glyceraldehyde 3-phosphate  (cytosol)
   Genes: UOC_RS04190

3. Transketolase, EC 2.2.1.1
   alpha-D-Ribose 5-phosphate + D-xylulose 5-phosphate(2-) <=> Glyceraldehyde 3-phosphate + Sedoheptulose 7-phosphate  (cytosol)
   Genes: 1158677.3.1334_42.peg

4. Transketolase, EC 2.2.1.1
   D-Erythrose 4-phosphate + D-xylulose 5-phosphate(2-) <=> D-Fructose 6-phosphate + Glyceraldehyde 3-phosphate  (cytosol)
   Genes: 1158677.3.1334_42.peg

5. ATPSedoheptulose 7-phosphate 1-phosphotransferase, EC 2.7.1.11
   ATP + Sedoheptulose 7-phosphate => ADP + H+ + Sedoheptulose 1,7-bisphosphate  (cytosol)
   Genes: UOC_RS07895

6. Sedoheptulose 1,7-bisphosphate D-glyceraldehyde-3-phosphate-lyase, EC 4.1.2.13
   Sedoheptulose 1,7-bisphosphate <=> Dihydroxyacetone phosphate + D-Erythrose 4-phosphate  (cytosol)
   Genes: UOC_RS08685

7. 2-Deoxy-D-Ribose 1-Phosphate 1, 5-Phosphomutase Ec:5.4.2.7
   2-Deoxy-D-ribose 1-phosphate <=> 2-deoxy-D-ribose 5-phosphate(2-)  (cytosol)
   Genes: UOC_RS04230

8. glucose 6-phosphate dehydrogenase
   D-Glucose 6-phosphate + NADP+ => 6-phospho-D-glucono-1,5-lactone + H+ + NADPH  (cytosol)
   Genes: UOC_RS07695

9. 6-Phosphogluconolactonase, EC 3.1.1.31
   6-phospho-D-glucono-1,5-lactone + H2O => 6-Phospho-D-gluconate + H+  (cytosol)
   Genes: 1158677.3.1602_32.peg

10. 6-phosphogluconate dehydratase, EC 4.2.1.12
   6-Phospho-D-gluconate => 2-Dehydro-3-deoxy-D-gluconate 6-phosphate + H2O  (cytosol)

11. 2-dehydro-3-deoxy-phosphogluconate aldolase, EC 4.1.2.14
   2-Dehydro-3-deoxy-D-gluconate 6-phosphate => Glyceraldehyde 3-phosphate + Pyruvate  (cytosol)

12. Phosphogluconate Dehydrogenase, EC 1.1.1.351, 1.1.1.44
   6-Phospho-D-gluconate + NADP+ => CO2 + NADPH + D-ribulose 5-phosphate(2-)  (cytosol)
   Genes: 1158677.3.2539_18.peg or 1158677.3.847_18.peg

13. Ribulose 5-Phosphate 3-Epimerase, EC 5.1.3.1
   D-ribulose 5-phosphate(2-) <=> D-xylulose 5-phosphate(2-)  (cytosol)
   Genes: UOC_RS16495 or UOC_RS10115

14. Ribose-5-Phosphate Isomerase, EC 5.3.1.6
   alpha-D-Ribose 5-phosphate <=> D-ribulose 5-phosphate(2-)  (cytosol)
   Genes: 1158677.3.194_39.peg

15. Glucose dehydrogenase (ubiquinone-8 as acceptor)
   D-glucose [extracellular space] + H2O [extracellular space] + Ubiquinone-8 [cytosol] => D-gluconate [extracellular space] + H+ [extracellular space] + Ubiquinol-8 [cytosol]

16. gluconokinase, EC 2.7.1.12
   ATP + D-gluconate => 6-Phospho-D-gluconate + ADP + H+  (cytosol)
   Genes: UOC_RS16980

17. beta-D-Glucose:NAD+ 1-oxoreductase, EC 1.1.1.47
   beta D-glucose + NAD+ <=> Gluconolactone + H+ + NADH  (cytosol)
   Genes: 1158677.3.109_16.peg or 1158677.3.1881_16.peg

18. beta-D-Glucose:NADP+ 1-oxoreductase, EC 1.1.1.47
   beta D-glucose + NADP+ <=> Gluconolactone + H+ + NADPH  (cytosol)
   Genes: 1158677.3.109_16.peg or 1158677.3.1881_16.peg

19. Phosphopentomutase, EC 5.4.2.-, 5.4.2.2, 5.4.2.7
   alpha-D-Ribose 1-phosphate <=> alpha-D-Ribose 5-phosphate  (cytosol)
   Genes: UOC_RS04230

20. Phosphoribosylpyrophosphate Synthetase, EC 2.7.6.1
   ATP + alpha-D-Ribose 5-phosphate <=> AMP + H+ + 5-Phospho-alpha-D-ribose 1-diphosphate  (cytosol)
   Genes: UOC_RS16695 or UOC_RS12540

21. Ribokinase, EC 2.7.1.15
   ATP + D-ribose => ADP + H+ + alpha-D-Ribose 5-phosphate  (cytosol)
   Genes: UOC_RS15745